Cardiolipin Biosynthesis CL(16:0/i-16:0/i-21:0/23:0) (SMP0283047)

Organism: Mus musculus
Category: Metabolite Pathway / Metabolic

Summary
Cardiolipin (CL) is an important component of the inner mitochondrial membrane where it constitutes about 20% of the total lipid composition. It is essential for the optimal function of numerous enzymes that are involved in mitochondrial energy metabolism (Wikipedia). Cardiolipin biosynthesis occurs mainly in the mitochondria, but there also exists an alternative synthesis route for CDP-diacylglycerol that takes place in the endoplasmic reticulum. This second route may supplement this pathway. All membrane-localized enzymes are coloured dark green in the image. First, dihydroxyacetone phosphate (or glycerone phosphate) from glycolysis is used by the cytosolic enzyme glycerol-3-phosphate dehydrogenase [NAD(+)] to synthesize sn-glycerol 3-phosphate. Second, the mitochondrial outer membrane enzyme glycerol-3-phosphate acyltransferase esterifies an acyl-group to the sn-1 position of sn-glycerol 3-phosphate to form 1-acyl-sn-glycerol 3-phosphate (lysophosphatidic acid or LPA). Third, the enzyme 1-acyl-sn-glycerol-3-phosphate acyltransferase converts LPA into phosphatidic acid (PA or 1,2-diacyl-sn-glycerol 3-phosphate) by esterifying an acyl-group to the sn-2 position of the glycerol backbone. PA is then transferred to the inner mitochondrial membrane to continue cardiolipin synthesis. Fourth, magnesium-dependent phosphatidate cytidylyltransferase catalyzes the conversion of PA into CDP-diacylglycerol. Fifth, CDP-diacylglycerol--glycerol-3-phosphate 3-phosphatidyltransferase synthesizes phosphatidylglycerophosphate (PGP). Sixth, phosphatidylglycerophosphatase and protein-tyrosine phosphatase dephosphorylates PGP to form phosphatidylglycerol (PG). Last, cardiolipin synthase catalyzes the synthesis of cardiolipin by transferring a phosphatidyl group from a second CDP-diacylglycerol to PG. It requires a divalent metal cation cofactor.

References
PMID 3027100, PMID 3755721, PMID 3015943, PMID 1721057, PMID 16682971, PMID 16141072